One subsystem of AGORA2 Escherichia coli EC1847, a genome-scale metabolic model of Escherichia coli EC1847, version 2.01: 14 reactions and 19 genes.

reaction | equation | compartment | EC | gene rule | PMID
Alanine Racemase | L-alanine <=> D-alanine | cytosol | 5.1.1.1 | 1005542.3.1569.peg or 1005542.3.4935.peg | -
D-alanine--D-alanine ligase (EC 6.3.2.4) | 2 D-alanine + ATP => ADP + D-Alanyl-D-alanine + H+ + phosphate | cytosol | 6.3.2.4 | - | -
D-Amino acid dehydrogenase | D-alanine + FAD + H2O => FADH2 + Ammonium + Pyruvate | cytosol | 1.4.99.1 | WP_001266908.1 or BE12_RS17635 | -
N-Acetyl-L-Aspartate Amidohydrolase | N-acetyl-L-aspartate(2-) + H2O => Acetate + L-aspartate | cytosol | 3.5.1.15 | BE12_RS14605 | -
Argininosuccinate Synthase | L-aspartate + ATP + L-citrulline => AMP + N(omega)-(L-Arginino)succinate + H+ + Diphosphate | cytosol | 6.3.4.5 | 1005542.3.3962_23.peg | -
Argininosuccinate Lyase | N(omega)-(L-Arginino)succinate <=> L-arginine + Fumarate | cytosol | 4.3.2.1 | 1005542.3.1495_25.peg or 1005542.3.4829_26.peg | -
Asparagine Synthase (Glutamine-Hydrolysing) | L-aspartate + ATP + L-glutamine + H2O => AMP + L-asparagine + L-glutamate + H+ + Diphosphate | cytosol | 6.3.5.4 | 1005542.3.698_11.peg | -
L Aspartate ammonia ligase ADP forming | L-aspartate + ATP + Ammonium <=> ADP + L-asparagine + H+ + phosphate | cytosol | - | BE12_RS07325 | -
L-Asparagine:hydroxylamine gamma-aspartyltransferase | L-asparagine + H+ + Hydroxylamine <=> L-Aspartylhydroxamate + Ammonium | cytosol | - | WP_000785835.1 | -
L-Asparagine Amidohydrolase / Cyanoamino Acid Metabolism / Nitrogen Metabolism Ec:3.5.1.1 Ec:3.5.1.38 | L-asparagine + H2O => L-aspartate + Ammonium | cytosol | 3.5.1.38 | 1005542.3.2200_16.peg or 1005542.3.3739_15.peg | -
asparagine synthetase | L-aspartate + ATP + Ammonium => AMP + L-asparagine + H+ + Diphosphate | cytosol | 6.3.1.1 | 1005542.3.4615.peg | -
L-aspartase | L-aspartate => Fumarate + Ammonium | cytosol | 4.3.1.1 | WP_000069437.1 or BE12_RS01395 | -
Aspartate Transaminase | 2-Oxoglutarate + L-aspartate <=> L-glutamate + Oxaloacetate | cytosol | 2.6.1.1 | 1005542.3.1007.peg | -
threo-3-hydroxy-L-aspartate ammonia-lyase | threo-3-Hydroxy-L-aspartate <=> Ammonium + Oxaloacetate | cytosol | - | WP_000695037.1 or BE12_RS21510 | -

Genes: 1005542.3.1569.peg, 1005542.3.4935.peg, 1005542.3.1495_25.peg, 1005542.3.4829_26.peg, 1005542.3.3962_23.peg, 1005542.3.698_11.peg, 1005542.3.4615.peg, BE12_RS07325, WP_000069437.1, BE12_RS01395, 1005542.3.1007.peg, WP_001266908.1, BE12_RS17635, WP_000785835.1, BE12_RS14605, WP_000695037.1, BE12_RS21510, 1005542.3.2200_16.peg, 1005542.3.3739_15.peg

Subsystem: Alanine and aspartate metabolism